Pathway: 2-Oxocarboxylic acid metabolism - Anolis carolinensis (green anole)
KEGG pathway acs01210
Organism: Anolis carolinensis (green anole) (Eukaryotes > Animals > Reptiles > Squamata)
Derived from the reference map by orthology, which does not show that the pathway is active here.
Class: Pathway map

Citrate cycle, first carbon oxidation, oxaloacetate => 2-oxoglutarate (module M00010, complete in this genome)
Step 1: Oxaloacetate + Acetyl-CoA => Citrate. Citrate + CoA <=> Acetyl-CoA + H2O + Oxaloacetate (R00351, EC 2.3.3.1). Catalysed by citrate synthase: cs (100556301).
Step 2: Citrate => Isocitrate. Citrate <=> cis-Aconitate + H2O (R01325, EC 4.2.1.3). Catalysed by aconitate hydratase: aco1 (100555878), aco2 (100568244). Then: Isocitrate <=> cis-Aconitate + H2O (R01900, EC 4.2.1.3). Catalysed by aconitate hydratase: aco1, aco2. Alternatively: Citrate <=> Isocitrate (R01324, EC 4.2.1.3). Catalysed by aconitate hydratase: aco1, aco2.
Step 3: Isocitrate => 2-Oxoglutarate. Isocitrate + NADP+ <=> Oxalosuccinate + NADPH + H+ (R01899, EC 1.1.1.42). Catalysed by isocitrate dehydrogenase: idh2 (100564823), idh1 (100566676). Then: Oxalosuccinate <=> 2-Oxoglutarate + CO2 (R00268, EC 1.1.1.42). Catalysed by isocitrate dehydrogenase: idh2, idh1. Alternatively: Isocitrate + NADP+ <=> 2-Oxoglutarate + CO2 + NADPH + H+ (R00267, EC 1.1.1.42). Catalysed by isocitrate dehydrogenase: idh2, idh1. Alternatively: Isocitrate + NAD+ <=> 2-Oxoglutarate + CO2 + NADH + H+ (R00709, EC 1.1.1.41). Catalysed by isocitrate dehydrogenase (NAD+): idh3b (100558969), idh3a (100566326), idh3g (100567899).

Further reactions
3-Methyl-2-oxobutanoic acid <=> L-Valine. L-Valine + 2-Oxoglutarate <=> 3-Methyl-2-oxobutanoic acid + L-Glutamate (R01214, EC 2.6.1.42). Catalysed by branched-chain amino acid aminotransferase: bcat1 (100553843), bcat2 (100564078).
(S)-3-Methyl-2-oxopentanoic acid <=> L-Isoleucine. L-Isoleucine + 2-Oxoglutarate <=> (S)-3-Methyl-2-oxopentanoic acid + L-Glutamate (R02199, EC 2.6.1.42). Catalysed by branched-chain amino acid aminotransferase: bcat1, bcat2.
N-Acetylornithine => L-Ornithine. N-Acetylornithine + H2O <=> Acetate + L-Ornithine (R00669, EC 3.5.1.14). Catalysed by aminoacylase: acy1 (100567123).
2-Oxoglutarate <=> L-Glutamate. L-Alanine + 2-Oxoglutarate <=> Pyruvate + L-Glutamate (R00258, EC 2.6.1.2). Catalysed by alanine transaminase: gpt2 (100558944), 100559816, 100560752, 103281355.
Links 2-Oxoglutarate + L-Phenylalanine and L-Glutamate + Phenylpyruvate. L-Phenylalanine + 2-Oxoglutarate <=> Phenylpyruvate + L-Glutamate (R00694, EC 2.6.1.1). Catalysed by aspartate aminotransferase, cytoplasmic: got1 (100554156), got1l1 (100556143); aspartate aminotransferase, mitochondrial: got2 (100559689).
Links 2-Oxoglutarate + L-Tyrosine and L-Glutamate + 3-(4-Hydroxyphenyl)pyruvate. L-Tyrosine + 2-Oxoglutarate <=> 3-(4-Hydroxyphenyl)pyruvate + L-Glutamate (R00734, EC 2.6.1.1). Catalysed by aspartate aminotransferase, cytoplasmic: got1, got1l1; aspartate aminotransferase, mitochondrial: got2.
2-Oxoglutarate => Succinyl-CoA. 2-Oxoglutarate + CoA + NAD+ <=> Succinyl-CoA + CO2 + NADH + H+ (R08549, EC 1.2.1.105). Catalysed by 2-oxoglutarate dehydrogenase E1 component: ogdh (100554697), ogdhl (100559079); dihydrolipoyl dehydrogenase: dld (100561889); 2-oxoglutarate dehydrogenase E2 component (dihydrolipoamide succinyltransferase): dlst (100553287).
2-Oxoadipate => Glutaryl-CoA. 2-Oxoadipate + CoA + NAD+ <=> Glutaryl-CoA + CO2 + NADH + H+ (R01933, EC 1.2.1.-). Catalysed by dihydrolipoyl dehydrogenase: dld; 2-oxoglutarate dehydrogenase E2 component (dihydrolipoamide succinyltransferase): dlst; 2-oxoadipate dehydrogenase E1 component: dhtkd1 (100551958).
2-Oxoadipate <=> L-2-Aminoadipate. L-2-Aminoadipate + 2-Oxoglutarate <=> 2-Oxoadipate + L-Glutamate (R01939, EC 2.6.1.39). Catalysed by kynurenine/2-aminoadipate aminotransferase: 100551617, 100551817.
Pyruvate => Acetyl-CoA. Pyruvate + CoA + NAD+ <=> Acetyl-CoA + CO2 + NADH + H+ (R00209, EC 1.2.1.104). Catalysed by pyruvate dehydrogenase E1 component subunit alpha: pdha1 (100567971); pyruvate dehydrogenase E1 component subunit beta: pdhb (100559917); dihydrolipoyl dehydrogenase: dld; pyruvate dehydrogenase E2 component (dihydrolipoyllysine-residue acetyltransferase): dlat (100552364).
3-Methyl-2-oxobutanoic acid => 2-Methylpropanoyl-CoA. 3-Methyl-2-oxobutanoic acid + CoA + NAD+ <=> 2-Methylpropanoyl-CoA + CO2 + NADH + H+ (R01210, EC 1.2.1.25). Catalysed by 2-oxoisovalerate dehydrogenase E1 component subunit alpha: bckdha (100554302); 2-oxoisovalerate dehydrogenase E1 component subunit beta: bckdhb (100558130); dihydrolipoyl dehydrogenase: dld; 2-oxoisovalerate dehydrogenase E2 component (dihydrolipoyl transacylase): dbt (100558603).
2-Oxobutanoate <=> (S)-2-Aminobutanoate. (S)-2-Aminobutanoate + 2-Oxoglutarate <=> 2-Oxobutanoate + L-Glutamate (R10991, EC 2.6.1.42). Catalysed by branched-chain amino acid aminotransferase: bcat1, bcat2.
2-Oxobutanoate <=> (S)-2-Aminobutanoate. L-Alanine + 2-Oxobutanoate <=> Pyruvate + (S)-2-Aminobutanoate (R10992, EC 2.6.1.44). Catalysed by alanine-glyoxylate transaminase / (R)-3-amino-2-methylpropionate-pyruvate transaminase: agxt2 (100565387).
(S)-3-Methyl-2-oxopentanoic acid => (S)-2-Methylbutanoyl-CoA. (S)-3-Methyl-2-oxopentanoic acid + CoA + NAD+ <=> (S)-2-Methylbutanoyl-CoA + CO2 + NADH + H+ (R03171, EC 1.2.1.25). Catalysed by 2-oxoisovalerate dehydrogenase E1 component subunit alpha: bckdha; 2-oxoisovalerate dehydrogenase E1 component subunit beta: bckdhb; dihydrolipoyl dehydrogenase: dld; 2-oxoisovalerate dehydrogenase E2 component (dihydrolipoyl transacylase): dbt.
Oxaloacetate <=> L-Aspartate. L-Aspartate + 2-Oxoglutarate <=> Oxaloacetate + L-Glutamate (R00355, EC 2.6.1.1). Catalysed by aspartate aminotransferase, cytoplasmic: got1, got1l1; aspartate aminotransferase, mitochondrial: got2.
4-Methyl-2-oxopentanoate <=> L-Leucine. L-Leucine + 2-Oxoglutarate <=> 4-Methyl-2-oxopentanoate + L-Glutamate (R01090, EC 2.6.1.42). Catalysed by branched-chain amino acid aminotransferase: bcat1, bcat2.
4-Methyl-2-oxopentanoate => 3-Methylbutanoyl-CoA. 4-Methyl-2-oxopentanoate + CoA + NAD+ <=> 3-Methylbutanoyl-CoA + CO2 + NADH + H+ (R01651, EC 1.2.1.25). Catalysed by 2-oxoisovalerate dehydrogenase E1 component subunit alpha: bckdha; 2-oxoisovalerate dehydrogenase E1 component subunit beta: bckdhb; dihydrolipoyl dehydrogenase: dld; 2-oxoisovalerate dehydrogenase E2 component (dihydrolipoyl transacylase): dbt.
L-Alanine <=> Pyruvate. L-Alanine + Glyoxylate <=> Pyruvate + Glycine (R00369, EC 2.6.1.44). Catalysed by alanine-glyoxylate transaminase / (R)-3-amino-2-methylpropionate-pyruvate transaminase: agxt2; alanine-glyoxylate transaminase / serine-glyoxylate transaminase / serine-pyruvate transaminase: agxt (100559450).
Links 2-Oxo-5-methylthiopentanoic acid and Homomethionine. 2-Oxo-5-methylthiopentanoic acid + L-Amino acid <=> Homomethionine + 2-Oxo acid (R08622, EC 2.6.1.-). Catalysed by branched-chain amino acid aminotransferase: bcat1, bcat2.
Links 2-Oxo-6-methylthiohexanoic acid and Dihomomethionine. 2-Oxo-6-methylthiohexanoic acid + L-Amino acid <=> Dihomomethionine + 2-Oxo acid (R08626, EC 2.6.1.-). Catalysed by branched-chain amino acid aminotransferase: bcat1, bcat2.

Modules complete in this genome
Lysine degradation, lysine => saccharopine => acetoacetyl-CoA (M00032)
Citrate cycle, first carbon oxidation, oxaloacetate => 2-oxoglutarate (M00010)
Pyruvate oxidation, pyruvate => acetyl-CoA (M00307)
